Glycosphingolipid biosynthesis-globo series in Homo sapiens
Subsystem of ecModel_batch (SysBioChalmers/EnzymeConstrained_humanModels), a genome-scale metabolic model of Homo sapiens. It holds 15 reactions and 12 genes.

reaction | equation | compartment | EC | gene rule | PMID
HMR_0806No1: (No1) | globotriaosylceramide [lysosome] + UDP-N-acetyl-D-galactosamine [lysosome] + 0.24582 prot_O75752 [extracellular] => globoside [lysosome] + H+ [lysosome] + UDP [lysosome] | several | - | B3GALNT1 | -
HMR_0801No1: (No1) | LacCer pool [cytosol] + UDP-galactose [cytosol] + 4444.44 prot_Q9NPC4 [extracellular] => globotriaosylceramide [cytosol] + H+ [cytosol] + UDP [cytosol] | several | - | A4GALT | -
HMR_0803No1: (No1) | globotriaosylceramide [cytosol] + H2O [cytosol] + 2.7778e-11 prot_P06280 [extracellular] => galactose [cytosol] + LacCer pool [cytosol] | several | - | GLA | -
HMR_0805No1: (No1) | globotriaosylceramide [cytosol] + UDP-N-acetyl-D-galactosamine [cytosol] + 0.24582 prot_O75752 [extracellular] => globoside [cytosol] + H+ [cytosol] + UDP [cytosol] | several | - | B3GALNT1 | -
arm_HMR_0807: (arm) | globoside + H2O => pmet_HMR_0807 | cytosol | - | HEXB or HEXD or HEXA | -
HMR_0807No1: (No1) | 2.0032e-07 prot_P07686 [extracellular] + pmet_HMR_0807 [cytosol] => globotriaosylceramide [cytosol] + N-acetylgalactosamine [cytosol] | several | - | HEXB | -
HMR_0807No2: (No2) | 2.0032e-07 prot_Q8WVB3 [extracellular] + pmet_HMR_0807 [cytosol] => globotriaosylceramide [cytosol] + N-acetylgalactosamine [cytosol] | several | - | HEXD | -
HMR_0807No3: (No3) | 2.0032e-07 prot_P06865 [extracellular] + pmet_HMR_0807 [cytosol] => globotriaosylceramide [cytosol] + N-acetylgalactosamine [cytosol] | several | - | HEXA | -
HMR_0809No1: (No1) | globoside [cytosol] + UDP-galactose [cytosol] + 5.4616e-08 prot_Q9Y2C3 [extracellular] => galactosylgloboside [cytosol] + H+ [cytosol] + UDP [cytosol] | several | - | B3GALT5 | -
arm_HMR_0812: (arm) | CMP-N-acetylneuraminate + galactosylgloboside => pmet_HMR_0812 | cytosol | - | ST3GAL1 or ST3GAL4 or ST3GAL2 | -
HMR_0812No1: (No1) | 8.6806e-06 prot_Q11201 [extracellular] + pmet_HMR_0812 [cytosol] => CMP [cytosol] + monosialylgalactosylgloboside [cytosol] | several | - | ST3GAL1 | -
HMR_0812No2: (No2) | 0.00047081 prot_Q11206 [extracellular] + pmet_HMR_0812 [cytosol] => CMP [cytosol] + monosialylgalactosylgloboside [cytosol] | several | - | ST3GAL4 | -
HMR_0812No3: (No3) | 8.6806e-06 prot_Q16842 [extracellular] + pmet_HMR_0812 [cytosol] => CMP [cytosol] + monosialylgalactosylgloboside [cytosol] | several | - | ST3GAL2 | -
HMR_0810No1: (No1) | globoside [cytosol] + UDP-N-acetyl-D-galactosamine [cytosol] + 8.0051e-05 prot_Q8N5D6 [extracellular] => H+ [cytosol] + IV3GalNAca-Gb4Cer [cytosol] + UDP [cytosol] | several | - | GBGT1 | -
HMR_0811No1: (No1) | H2O [cytosol] + IV3GalNAca-Gb4Cer [cytosol] + 1.7042e-05 prot_P17050 [extracellular] => globoside [cytosol] + N-acetylgalactosamine [cytosol] | several | - | NAGA | -